AGORA2 Salmonella enterica subsp enterica serovar Newport str CVM 19447: Selenoamino acid metabolism
Organism: Salmonella enterica subsp enterica serovar Newport str CVM 19447
3 reactions and 5 genes.

- H2O + Se-Adenosylselenohomocysteine => Adenosine + Selenohomocysteine in the cytosol. Se-Adenosylselenohomocysteine Hydrolase (EC 3.3.1.1), encoded by WP_001007165.1.
- ATP + H2O + Selenide => AMP + phosphate + Selenophosphate in the cytosol. Selenophosphate Synthase (EC 2.7.9.3), encoded by SEEN447_RS37360 or (WP_000205251.1 or WP_000434523.1).
- Selenophosphate + L-Seryl-tRNA(Sec) => H+ + phosphate + L-Selenocysteinyl-tRNA(Sec) in the cytosol. selenocysteine synthase (EC 2.9.1.1), encoded by WP_000933978.1.